Path2Models BMID000000142466: Glycine, serine and threonine metabolism
Organism: Staphylococcus aureus (strain 04-02981)
26 reactions and 31 genes.
The model assigns no subsystems; reactions are grouped by the KEGG pathway of their KEGG reaction, so a group may be only a fragment of its pathway. Arrows are two-way because the pipeline did not curate directions.

reaction | equation | compartment | EC | gene rule | PMID
MNXR861_i: ATP:L-aspartate 4-phosphotransferase | ATP + L-aspartate(1-) <=> 4-phosphonato-L-aspartic acid(2-) + ADP | intracellular | 2.7.2.4 | SA2981_1282 or SA2981_1347 | -
MNXR832_i: L-Aspartate-4-semialdehyde:NADP+ oxidoreductase (phosphorylating) | H(+) + 4-phosphonato-L-aspartic acid(2-) + NADPH <=> L-aspartate 4-semialdehyde + NADP(+) + phosphate | intracellular | 1.2.1.11 | SA2981_1348 | -
MNXR3044_i: L-Homoserine:NAD+ oxidoreductase | H(+) + NADH(2-) + L-aspartate 4-semialdehyde <=> L-homoserine zwitterion + NAD(+) | intracellular | 1.1.1.3 | SA2981_1283 | -
MNXR3047_i: ATP:L-homoserine O-phosphotransferase | H(+) + O-phosphonato-L-homoserine(2-) + ADP <=> ATP + L-homoserine zwitterion | intracellular | 2.7.1.39 | SA2981_1285 | -
MNXR3045_i: L-homoserine:NADP+ oxidoreductase | H(+) + L-aspartate 4-semialdehyde + NADPH <=> L-homoserine zwitterion + NADP(+) | intracellular | 1.1.1.3 | SA2981_1283 | -
MNXR947_i: p-Cumic alcohol:NADP+ oxidoreductase | H2O + betaine aldehyde + NADP(+) <=> 2 H(+) + betaine + NADPH | intracellular | 1.2.1.8 | SA2981_2551 | -
MNXR946_i: p-cumic alcohol:NAD+ oxidoreductase | H2O + betaine aldehyde + NAD(+) <=> 2 H(+) + NADH(2-) + betaine | intracellular | 1.2.1.3, 1.2.1.8 | SA2981_2551 | -
MNXR949_i: Trimethylaminoacetate:L-homosysteine S-methyltransferase | homocysteine zwitterion + betaine <=> N,N-dimethylglycine zwitterion + L-methionine zwitterion | intracellular | 2.1.1.5 | SA2981_0354 or SA2981_0355 | -
MNXR4184_i: 3-Phospho-D-glycerate:NAD+ 2-oxidoreductase | H(+) + NADH(2-) + 3-phospho-hydroxypyruvate <=> 3-phospho-D-glycerate + NAD(+) | intracellular | 1.1.1.95 | SA2981_1682 | -
MNXR4195_i: 2-Phospho-D-glycerate 2,3-phosphomutase | 3-phospho-D-glycerate <=> 2-phospho-D-glycerate | intracellular | 5.4.2.1, 5.4.2.4 | SA2981_0375 or SA2981_0753 or SA2981_0779 or SA2981_2353 | -
MNXR2756_i: ATP:(R)-glycerate 3-phosphotransferase | H(+) + 3-phospho-D-glycerate + ADP <=> D-glycerate + ATP | intracellular | 2.7.1.31 | SA2981_0720 or SA2981_2369 | -
MNXR2572_i: dihydrolipoylprotein:NAD+ oxidoreductase | H(+) + NADH(2-) + lipoylprotein <=> dihydrolipoylprotein + NAD(+) | intracellular | 1.8.1.4 | SA2981_1053 or SA2981_1477 | -
MNXR55550_i: S-aminomethyldihydrolipoylprotein:(6S)-tetrahydrofolate aminomethyltransferase (ammonia-forming) | NH4(+) + dihydrolipoylprotein + (6R)-5,10-methylenetetrahydrofolate <=> (6S)-5,6,7,8-tetrahydrofolate + S(8)-aminomethyldihydrolipoylprotein | intracellular | 2.1.2.10 | SA2981_1495 or SA2981_2053 | -
MNXR55549_i: glycine:lipoylprotein oxidoreductase (decarboxylating and acceptor-aminomethylating) | CO(2) + S(8)-aminomethyldihydrolipoylprotein <=> glycine + lipoylprotein | intracellular | 1.4.4.2 | SA2981_1493 or SA2981_1494 | -
MNXR5056_i: L-Allothreonine acetaldehyde-lyase | glycine + acetaldehyde <=> L-allothreonine zwitterion | intracellular | 4.1.2.48, 4.1.2.49, 4.1.2.5 | SA2981_1271 | -
MNXR2619_i: 5,10-Methylenetetrahydrofolate:glycine hydroxymethyltransferase | (6R)-5,10-methylenetetrahydrofolate + H2O + glycine <=> L-serine + (6S)-5,6,7,8-tetrahydrofolate | intracellular | 2.1.2.1 | SA2981_2053 or SA2981_1495 | -
MNXR4812_i: L-serine ammonia-lyase | NH4(+) + pyruvate <=> L-serine | intracellular | 4.2.1.13, 4.3.1.15, 4.3.1.17, 4.3.1.19 | SA2981_2466 or SA2981_2467 or SA2981_1393 or SA2981_2002 | -
MNXR5139_i: L-serine hydro-lyase [adding 1-C-(indol-3-yl)glycerol 3-phosphate; L-tryptophan and glyceraldehyde-3-phosphate-forming] | H2O + D-glyceraldehyde 3-phosphate + L-tryptophan zwitterion <=> L-serine + (1S,2R)-1-C-(indol-3-yl)glycerol 3-phosphate(2-) | intracellular | 4.2.1.20 | SA2981_1326 or SA2981_1327 | -
MNXR5465_i: L-Serine:glyoxylate aminotransferase | L-serine + glyoxylate <=> glycine + 3-hydroxypyruvate | intracellular | 2.6.1.45 | SA2981_2053 | -
MNXR5055_i: L-threonine acetaldehyde-lyase (glycine-forming) | glycine + acetaldehyde <=> L-threonine zwitterion | intracellular | 4.1.2.48, 4.1.2.5 | SA2981_1271 | -
MNXR5058_i: L-threonine ammonia-lyase (2-oxobutanoate-forming) | NH4(+) + 2-oxobutanoate <=> L-threonine zwitterion | intracellular | 4.3.1.19 | SA2981_1393 or SA2981_2002 | -
MNXR5064_i: O-phospho-L-homoserine phosphate-lyase (adding water;L-threonine-forming) | O-phosphonato-L-homoserine(2-) + H2O <=> L-threonine zwitterion + phosphate | intracellular | 4.2.3.1, 4.2.99.2 | SA2981_1284 | -
MNXR2743_i: Acetyl-CoA:glycine C-acetyltransferase | H(+) + CoA + L-2-amino-3-oxobutanoate <=> acetyl-CoA(4-) + glycine | intracellular | 2.3.1.29, 2.3.1.37 | SA2981_0527 | -
MNXR1151_i: R08557 | H(+) + NADH(2-) + betaine aldehyde <=> NAD(+) + choline | intracellular | 1.1.1.-, 1.1.1.1, 1.1.99.1 | SA2981_2550 | -
MNXR56289_i: choline:acceptor 1-oxidoreductase | choline + an oxidized electron acceptor <=> AH2 + betaine aldehyde | intracellular | 1.1.99.1 | SA2981_2550 | -
MNXR18214_i: R08558 | H(+) + betaine aldehyde + NADPH <=> NADP(+) + choline | intracellular | 1.1.1.-, 1.1.1.1 | SA2981_2550 | -